One subsystem of bsub (cdanielmachado/carveme), a genome-scale metabolic model of Bacillus subtilis subsp. subtilis str. 168: 6 reactions and 23 genes.
The model file names no subsystems; reactions are grouped by the subsystem or pathway that their identifiers have in BiGG, VMH, KEGG or MetaCyc, so a group may be only a fragment of its pathway.

- FMN C17H19N4O9P + H+ + NADPH → Flavin mononucleotide reduced C17H21N4O9P + NADP+ in the cytosol. FMN reductase  NADPH dependent, encoded by nfrAA.
- Farnesyl diphosphate + H2O + Protoheme → Heme O C49H56FeN4O5 + Diphosphate in the cytosol. Heme O synthase (EC 2.5.1.-), encoded by ctaO or ctaB.
- 2 H+ [cytosol] + Menaquinol 7 [cytosol] + 0.5 O2 [cytosol] → H2O [cytosol] + 2 H+ [extracellular space] + Menaquinone 7 [cytosol]. Menaquinol oxidase  71 protons, encoded by yozB or (ythA and ythB) or (cydD and cydC) or (cydB and cydA).
- H+ + Menaquinone 7 + NADH → Menaquinol 7 + NAD+ in the cytosol. NADH dehydrogenase  Menaquinone 7  no proton, encoded by ndh or yumB or yutJ.
- 4 H+ [cytosol] + Menaquinol 7 [cytosol] + 0.5 O2 [cytosol] → H2O [cytosol] + 4 H+ [extracellular space] + Menaquinone 7 [cytosol]. Menauinol oxidase  72 protons, encoded by qoxD and qoxC and qoxB and qoxA.
- 2 H+ [cytosol] + Menaquinol 7 [cytosol] + Nitrate [cytosol] → H2O [cytosol] + 2 H+ [extracellular space] + Menaquinone 7 [cytosol] + Nitrite [cytosol]. Nitrate reductase, encoded by narI or (nasC and nasB) or (narJ and narH and narG).

Subsystem: Membrane bioenergetics